One subsystem of NT5019 (franciscozorrilla/melanie_screen_GEMs), a genome-scale metabolic model of an organism or community that the file does not name: 9 reactions and 13 genes.
The model file names no subsystems; reactions are grouped by the subsystem or pathway that their identifiers have in BiGG, VMH, KEGG or MetaCyc, so a group may be only a fragment of its pathway.

1. Acetate kinase, EC 2.7.2.15
   Acetate + ATP ⇌ Acetyl phosphate + ADP  (cytosol)
   Genes: NZ_CP085932_1_191 or NZ_CP085932_1_2600

2. Phosphotransacetylase, EC 2.3.1.8
   Acetyl-CoA + Phosphate ⇌ Acetyl phosphate + CoA  (cytosol)
   Genes: NZ_CP085932_1_192

3. Alcohol dehydrogenase (ethanol), EC 1.1.1.71
   Ethanol + NAD+ ⇌ Acetaldehyde + H+ + NADH  (cytosol)
   Genes: NZ_CP085933_1_125

4. D-Lactaldehyde NAD+ oxidoreductase (glutathione-formylating)
   Reduced glutathione + D-Lactaldehyde + NAD+ ⇌ H+ + (R)-S-Lactoylglutathione + NADH  (cytosol)
   Genes: NZ_CP085934_1_22

5. Sodium transport out via ABC system, EC 3.6.3.15, 3.6.3.7
   ATP [cytosol] + H2O [cytosol] + Sodium [cytosol] → ADP [cytosol] + H+ [cytosol] + Phosphate [cytosol] + Sodium [extracellular space]
   Genes: NZ_CP085932_1_267

6. Oxaloacetate decarboxylase, EC 4.1.1.3
   H+ + Oxaloacetate → CO2 + Pyruvate  (cytosol)
   Genes: NZ_CP085932_1_1334 or NZ_CP085932_1_1848 or (NZ_CP085932_1_1334 and NZ_CP085932_1_1848)

7. Pyruvate formate lyase, EC 2.3.1.54
   CoA + Pyruvate → Acetyl-CoA + Formate  (cytosol)
   Genes: NZ_CP085932_1_2293 or NZ_CP085932_1_2321 or NZ_CP085932_1_2324 or (NZ_CP085932_1_2321 and NZ_CP085932_1_2324)

8. Pyruvate flavodoxin oxidoreductase, EC 1.2.7.-, 1.2.7.1
   CoA + H+ + Pyruvate + Flavodoxin (oxidized) - obsolete → Acetyl-CoA + CO2 + Flavodoxin (reduced) - obsolete  (cytosol)
   Genes: NZ_CP085932_1_523 or NZ_CP085932_1_842

9. Pyruvate synthase
   CoA + 2 Flavodoxin semi oxidized + Pyruvate → Acetyl-CoA + CO2 + 2 Flavodoxin reduced + H+  (cytosol)
   Genes: NZ_CP085932_1_842

Subsystem: Pyruvate metabolism